One subsystem of Lactobacillus plantarum strain CIF17AN2 (Tjmoutinho/Lactobacillus), a genome-scale metabolic model of Lactiplantibacillus plantarum: 3 reactions and 3 genes.
The model file names no subsystems; reactions are grouped by the subsystem or pathway that their identifiers have in BiGG, VMH, KEGG or MetaCyc, so a group may be only a fragment of its pathway.

reaction | equation | compartment | EC | gene rule | PMID
CTP:ethanolamine-phosphate cytidylyltransferase | CTP + Ciliatine ⇌ PPi + H+ + CMPciliatine | cytosol | 2.7.7.14 | 1590_._344_._peg_._883 | -
(2-Aminoethyl)phosphonate:pyruvate aminotransferase | Pyruvate + Ciliatine ⇌ L-Alanine + Phosphonoacetaldehyde | cytosol | 2.6.1.37 | 1590_._344_._peg_._2187 | -
2-Phosphonoacetaldehyde phosphonohydrolase | H2O + Phosphonoacetaldehyde → Phosphate + H+ + Acetaldehyde | cytosol | 3.11.1.1 | 1590_._344_._peg_._2186 | -

Genes: 1590_._344_._peg_._883, 1590_._344_._peg_._2186, 1590_._344_._peg_._2187

Subsystem: Phosphonate and phosphinate metabolism